HepG2model_modified (SysBioChalmers/EnzymeConstrained_humanModels): Glycine, serine and threonine metabolism
Organism: an organism or community that the file does not name
47 reactions and 36 genes.

1. HMR_0457, EC 2.7.1.31
   ATP + glycerate → 3-phospho-D-glycerate + ADP  (cytosol)
   Genes: GLYCTK

2. HMR_3839, EC 1.1.1.95
   3-phospho-D-glycerate + NAD+ ⇌ 3-phosphonooxypyruvate + H+ + NADH  (cytosol)
   Genes: PHGDH or UBAC2

3. HMR_3841, EC 2.6.1.52
   3-phosphonooxypyruvate + glutamate ⇌ 3-phosphoserine + AKG  (cytosol)
   Genes: PSAT1

4. HMR_3843, EC 3.1.3.3
   3-phosphoserine + H2O → Pi + serine  (cytosol)
   Genes: VPS29 or PSPH

5. HMR_3845, EC 2.1.2.1
   serine + THF ⇌ 5,10-methylene-THF + glycine + H2O  (cytosol)
   Genes: SHMT1

6. HMR_3901, EC 2.1.1.20
   glycine + SAM → SAH + sarcosine  (cytosol)
   Genes: GNMT

7. N, N-Dimethylglycine:Electron-Transfer Flavoprotein Oxidoreductase (Demethylating), EC 1.5.8.4
   formaldehyde + H+ + NADPH + sarcosine ⇌ dimethylglycine + H2O + NADP+  (cytosol)
   Genes: PDPR or DMGDH

8. HMR_3883, EC 4.3.1.17, 4.3.1.19
   serine → NH3 + pyruvate  (cytosol)
   Genes: SDSL or SRR

9. HMR_4198, EC 2.6.1.51
   pyruvate + serine → alanine + hydroxypyruvate  (cytosol)
   Genes: AGXT

10. HMR_4200, EC 4.3.1.17, 4.3.1.19
   serine → dehydroalanine + H2O  (cytosol)
   Genes: SDSL or SRR

11. HMR_3974, EC 4.3.1.17, 4.3.1.19
   dehydroalanine + H2O → NH3 + pyruvate  (cytosol)
   Genes: SDSL or SRR

12. HMR_0460, EC 2.7.1.31
   ATP + glycerate → 3-phospho-D-glycerate + ADP  (mitochondria)
   Genes: GLYCTK

13. HMR_3752, EC 1.3.8.5
   FADH2 + methacrylyl-CoA ⇌ FAD + isobutyryl-CoA  (mitochondria)
   Genes: ACADSB

14. HMR_3770, EC 1.3.8.5
   3-methylcrotonyl-CoA + FADH2 ⇌ FAD + isovaleryl-CoA  (mitochondria)
   Genes: ACADSB

15. HMR_3784, EC 1.3.8.5
   2-methylbutyryl-CoA + FAD ⇌ FADH2 + tiglyl-CoA  (mitochondria)
   Genes: ACADSB

16. HMR_3847, EC 2.3.1.29
   CoA + L-2-amino-3-oxobutanoic acid ⇌ acetyl-CoA + glycine  (mitochondria)
   Genes: GCAT

17. HMR_3939, EC 2.3.1.37
   2-amino-3-oxoadipate + CoA ⇌ glycine + succinyl-CoA  (mitochondria)
   Genes: ALAS1

18. HMR_4742, EC 2.3.1.37
   glycine + succinyl-CoA → 5-aminolevulinate + CO2 + CoA  (mitochondria)
   Genes: ALAS1

19. HMR_4792, EC 2.1.2.1
   5,10-methylene-THF + glycine + H2O ⇌ serine + THF  (mitochondria)
   Genes: SHMT2

20. HMR_8434, EC 1.8.1.4, 2.1.2.10
   S-aminomethyldihydrolipoamide + THF → 5,10-methylene-THF + dihydrolipoamide + NH3  (mitochondria)
   Genes: DLD or GCSH or AMT or GLDC

21. HMR_6409, EC 1.8.1.4, 2.1.2.10
   H+ + lipoamide + NADH ⇌ dihydrolipoamide + NAD+  (mitochondria)
   Genes: DLD or GCSH or AMT or GLDC

22. HMR_8436, EC 1.8.1.4, 2.1.2.10
   S-aminomethyldihydrolipoylprotein + THF → 5,10-methylene-THF + dihydrolipoylprotein + NH3  (mitochondria)
   Genes: DLD or GCSH or AMT or GLDC

23. HMR_8437, EC 1.8.1.4, 2.1.2.10
   H+ + lipoylprotein + NADH ⇌ dihydrolipoylprotein + NAD+  (mitochondria)
   Genes: DLD or GCSH or AMT or GLDC

24. HMR_8433, EC 1.8.1.4, 2.1.2.10
   glycine + lipoamide → CO2 + S-aminomethyldihydrolipoamide  (mitochondria)
   Genes: DLD or GCSH or AMT or GLDC

25. HMR_8435, EC 1.4.4.2
   glycine + lipoylprotein → CO2 + S-aminomethyldihydrolipoylprotein  (mitochondria)
   Genes: DLD or GCSH or AMT or GLDC

26. HMR_3849, EC 1.5.3.1, 1.5.99.1
   H2O + O2 + sarcosine → formaldehyde + glycine + H2O2  (peroxisome)
   Genes: SARDH or PIPOX

27. HMR_3852, EC 1.4.3.21
   aminoacetone + H2O + O2 → H2O2 + methylglyoxal + NH3  (cytosol)
   Genes: AOC3

28. HMR_3856, EC 1.1.1.79, 1.1.1.81
   H+ + methylglyoxal + NADH → D-lactaldehyde + NAD+  (cytosol)
   Genes: GRHPR

29. HMR_3860
   L-2-amino-3-oxobutanoic acid → aminoacetone + CO2  (mitochondria)

30. HMR_4584, EC 2.7.3.2
   ATP + creatine ⇌ ADP + creatine-phosphate + 2 H+  (cytosol)
   Genes: CKM or CKMT2 or CKB or CKMT1B

31. HMR_4696, EC 1.1.99.1
   choline + NAD+ → betaine + H+ + NADH  (cytosol)
   Genes: CHDH

32. HMR_4697, EC 1.2.1.8
   betaine + H2O + NAD+ → betaine + 2 H+ + NADH  (cytosol)
   Genes: ALDH7A1

33. HMR_4699, EC 2.1.1.5
   betaine + homocysteine → dimethylglycine + methionine  (cytosol)
   Genes: BHMT2 or BHMT

34. HMR_4698, EC 1.2.1.8
   betaine + H2O + NADP+ → betaine + 2 H+ + NADPH  (cytosol)
   Genes: ALDH7A1

35. HMR_4788, EC 2.6.1.44
   alanine + glyoxalate → glycine + pyruvate  (mitochondria)
   Genes: AGXT

36. HMR_7702, EC 1.1.1.79, 1.1.1.81
   glyoxalate + H+ + NADPH ⇌ glycolate + NADP+  (cytosol)
   Genes: GRHPR

37. HMR_8439, EC 1.5.8.4
   dimethylglycine + FAD + H2O → FADH2 + formaldehyde + sarcosine  (mitochondria)
   Genes: DMGDH

38. HMR_8441, EC 1.1.99.1
   choline + FAD → betaine + FADH2  (mitochondria)
   Genes: CHDH

39. HMR_8440, EC 1.2.1.8
   betaine + H2O + NAD+ → betaine + 2 H+ + NADH  (mitochondria)
   Genes: ALDH7A1

40. HMR_9718, EC 2.7.1.39
   ATP + homoserine → ADP + O-phospho-L-homoserine  (cytosol)

41. HMR_9486, EC 4.2.3.1
   H2O + O-phospho-L-homoserine → Pi + threonine  (cytosol)
   Genes: THNSL1

42. HMR_4348, EC 4.3.1.19
   threonine → 2-oxobutyrate + NH3  (cytosol)
   Genes: SDSL

43. HMR_8442, EC 1.2.7.2
   2-oxobutyrate + CoA + NAD+ → CO2 + H+ + NADH + propanoyl-CoA  (cytosol)

44. HMR_4467, EC 2.6.1.51
   pyruvate + serine → alanine + hydroxypyruvate  (peroxisome)
   Genes: AGXT

45. HMR_4791, EC 2.6.1.44
   alanine + glyoxalate → glycine + pyruvate  (peroxisome)
   Genes: AGXT

46. HMR_5392, EC 6.3.2.17
   5 ATP + 5 glutamate + THF → 5 ADP + 5 Pi + THF-hexaglutamate  (cytosol)
   Genes: FPGS

47. HMR_5393, EC 3.4.19.9
   5 H2O + THF-hexaglutamate → 5 glutamate + THF  (cytosol)
   Genes: GGH